Path2Models BMID000000142096: Pyrimidine metabolism
Organism: Corynebacterium pseudotuberculosis 42/02-A
41 reactions and 42 genes.
The model assigns no subsystems; reactions are grouped by the KEGG pathway of their KEGG reaction, so a group may be only a fragment of its pathway. Arrows are two-way because the pipeline did not curate directions.

- UDP + ADP <-> ATP + UMP(2-) in the intracellular. ATP:UMP phosphotransferase (EC 2.7.4.14, 2.7.4.22, 2.7.4.25, 2.7.4.4), encoded by Cp4202_1297 or Cp4202_0969.
- uracil + 5-phosphoribosyl diphosphate <-> diphosphate(3-) + UMP(2-) in the intracellular. UMP:diphosphate phospho-alpha-D-ribosyltransferase (EC 2.4.2.9), encoded by Cp4202_0463 or Cp4202_1124.
- orotate + 5-phosphoribosyl diphosphate <-> diphosphate(3-) + orotidine 5'-phosphate(3-) in the intracellular. Orotidine-5'-phosphate:diphosphate phospho-alpha-D-ribosyl-transferase (EC 2.4.2.10), encoded by Cp4202_1855.
- H(+) + orotidine 5'-phosphate(3-) <-> CO(2) + UMP(2-) in the intracellular. orotidine-5'-phosphate carboxy-lyase (UMP-forming) (EC 4.1.1.23), encoded by Cp4202_1119.
- H(+) + diphosphate(3-) + UMP(2-) <-> UTP (3-) + H2O in the intracellular. Uridine triphosphate pyrophosphohydrolase (EC 3.1.3.31, 3.1.4.1, 3.6.1.19, 3.6.1.23, 3.6.1.8, 3.6.1.9), encoded by Cp4202_0702 or Cp4202_1645.
- diphosphate(3-) + A 3'-phosphopolynucleotide <-> UTP (3-) + A 3'-phosphopolynucleotide in the intracellular. UTP:RNA uridylyltransferase (EC 2.7.7.48, 2.7.7.52, 2.7.7.6), encoded by Cp4202_0319 or Cp4202_0320 or Cp4202_0389 or Cp4202_1115.
- UDP + A 3'-phosphopolynucleotide <-> A 3'-phosphopolynucleotide + phosphate in the intracellular. polyribonucleotide:phosphate uridylyltransferase (EC 2.7.7.8), encoded by Cp4202_1257.
- A 3'-phosphopolynucleotide + CTP(3-) <-> diphosphate(3-) + A 3'-phosphopolynucleotide in the intracellular. CTP:RNA cytidylyltransferase (DNA-directed) (EC 2.7.7.48, 2.7.7.6), encoded by Cp4202_0319 or Cp4202_0320 or Cp4202_0389 or Cp4202_1115.
- CDP + A 3'-phosphopolynucleotide <-> A 3'-phosphopolynucleotide + phosphate in the intracellular. polyribonucleotide:phosphate cytidylyltransferase (EC 2.7.7.8), encoded by Cp4202_1257.
- diphosphate(3-) + DNA <-> dCTP(3-) + DNA in the intracellular. Deoxycytidine triphosphate:DNA deoxynucleotidyltransferase (DNA-directed) (EC 2.7.7.7), encoded by Cp4202_0002 or Cp4202_0142 or Cp4202_0154 or Cp4202_0226 or Cp4202_0858 or Cp4202_0889 or Cp4202_0920 or Cp4202_1355 or Cp4202_1363 or Cp4202_1562.
- thioredoxin + CTP(3-) <-> thioredoxin disulfide + H2O + dCTP(3-) in the intracellular. 2'-Deoxyuridine 5'-triphosphate:oxydized-thioredoxin 2'-oxidoreductase (EC 1.17.4.2), encoded by Cp4202_0329.
- H(+) + ATP + dCDP <-> dCTP(3-) + ADP in the intracellular. ATP:dCDP phosphotransferase (EC 2.7.4.6), encoded by Cp4202_1580.
- H(+) + H2O + dCTP(3-) <-> NH4(+) + dUTP(3-) in the intracellular. dCTP aminohydrolase (EC 3.5.4.13, 3.5.4.14), encoded by Cp4202_1925.
- thioredoxin disulfide + H2O + dUTP(3-) <-> UTP (3-) + thioredoxin in the intracellular. 2'-Deoxyuridine 5'-triphosphate:oxydized-thioredoxin 2'-oxidoreductase (EC 1.17.4.2), encoded by Cp4202_0329.
- thioredoxin + UDP <-> thioredoxin disulfide + H2O + dUDP in the intracellular. 2'-Deoxyuridine 5'-diphosphate:oxidized-thioredoxin 2'-oxidoreductase (EC 1.17.4.1), encoded by Cp4202_1662 or Cp4202_1665 or Cp4202_1715.
- H(+) + ATP + dUDP <-> dUTP(3-) + ADP in the intracellular. ATP:dUDP phosphotransferase (EC 2.7.4.6), encoded by Cp4202_1580.
- H2O + dUTP(3-) <-> H(+) + diphosphate(3-) + dUMP in the intracellular. dUTP nucleotidohydrolase (EC 3.6.1.19, 3.6.1.23), encoded by Cp4202_1192 or Cp4202_0702 or Cp4202_1645.
- H(+) + (6R)-5,10-methylenetetrahydrofolate + dUMP + NADPH <-> dTMP + NADP(+) + (6S)-5,6,7,8-tetrahydrofolate in the intracellular. 5,10-methylenetetrahydrofolate,NADPH:dUMP C-methyltransferase (EC 2.1.1.148), encoded by Cp4202_1255.
- (6R)-5,10-methylenetetrahydrofolate + dUMP <-> dTMP + dihydrofolate(2-) in the intracellular. 5,10-Methylenetetrahydrofolate:dUMP C-methyltransferase (EC 2.1.1.45), encoded by Cp4202_0626.
- dTDP + ADP <-> dTMP + ATP in the intracellular. ATP:dTMP phosphotransferase (EC 2.7.4.12, 2.7.4.9), encoded by Cp4202_0509.
- H(+) + thioredoxin disulfide + NADPH <-> thioredoxin + NADP(+) in the intracellular. NADPH:oxidized-thioredoxin oxidoreductase (EC 1.6.4.5, 1.8.1.9), encoded by Cp4202_2093.
- thioredoxin + CDP <-> thioredoxin disulfide + H2O + dCDP in the intracellular. 2'-Deoxycytidine diphosphate:oxidized-thioredoxin 2'-oxidoreductase (EC 1.17.4.1), encoded by Cp4202_1662 or Cp4202_1665 or Cp4202_1715.
- dCDP + ADP <-> dCMP(2-) + ATP in the intracellular. ATP:dCMP phosphotransferase (EC 2.7.4.14, 2.7.4.25, 2.7.4.-), encoded by Cp4202_0969.
- H2O + dCDP <-> H(+) + dCMP(2-) + phosphate in the intracellular. dCDP nucleotidohydrolase (EC 3.6.1.12, 3.6.1.15, 3.6.1.19, 3.6.1.6, 3.6.1.9), encoded by Cp4202_0969.
- dUDP + ADP <-> dUMP + ATP in the intracellular. ATP:dUMP phosphotransferase (EC 2.7.4.14, 2.7.4.22, 2.7.4.25, 2.7.4.4, 2.7.4.9, 2.7.4.-), encoded by Cp4202_0509.
- diphosphate(3-) + DNA <-> dTTP(3-) + DNA in the intracellular. deoxythymidine triphosphate:DNA deoxynucleotidyltransferase (DNA-directed) (EC 2.7.7.7), encoded by Cp4202_0002 or Cp4202_0142 or Cp4202_0154 or Cp4202_0226 or Cp4202_0858 or Cp4202_0889 or Cp4202_0920 or Cp4202_1355 or Cp4202_1363 or Cp4202_1562.
- H(+) + dTDP + ATP <-> dTTP(3-) + ADP in the intracellular. ATP:dTDP phosphotransferase (EC 2.7.4.6), encoded by Cp4202_1580.
- H(+) + UDP + ATP <-> UTP (3-) + ADP in the intracellular. ATP:UDP phosphotransferase (EC 2.7.4.6), encoded by Cp4202_1580.
- H(+) + H2O + CTP(3-) <-> UTP (3-) + NH4(+) in the intracellular. CTP aminohydrolase (EC 3.5.4.13), encoded by Cp4202_1925.
- H(+) + H2O + cytidine <-> NH4(+) + uridine in the intracellular. Cytidine aminohydrolase (EC 3.5.4.5), encoded by Cp4202_1983.
- H(+) + H2O + 2'-deoxycytidine <-> NH4(+) + 2'-deoxyuridine in the intracellular. Deoxycytidine aminohydrolase (EC 3.5.4.14, 3.5.4.5), encoded by Cp4202_1983.
- 2'-deoxyuridine + phosphate <-> uracil + 2-deoxy-alpha-D-ribose 1-phosphate(2-) in the intracellular. deoxyuridine:orthophosphate 2-deoxy-D-ribosyltransferase (EC 2.4.2.1, 2.4.2.2, 2.4.2.23, 2.4.2.4), encoded by Cp4202_0158 or Cp4202_1984.
- thymidine + phosphate <-> thymine + 2-deoxy-alpha-D-ribose 1-phosphate(2-) in the intracellular. thymidine:phosphate deoxy-alpha-D-ribosyltransferase (EC 2.4.2.2, 2.4.2.4), encoded by Cp4202_1984.
- H2O + 2 ATP + L-glutamine zwitterion + bicarbonate <-> 2 H(+) + carbamoyl phosphate(2-) + 2 ADP + L-glutamate + phosphate in the intracellular. hydrogen-carbonate:L-glutamine amido-ligase (ADP-forming, carbamate-phosphorylating) (EC 6.3.5.5), encoded by Cp4202_1120 or Cp4202_1121.
- H(+) + N-carbamoyl-L-aspartate(2-) + phosphate <-> carbamoyl phosphate(2-) + L-aspartate(1-) in the intracellular. carbamoyl-phosphate:L-aspartate carbamoyltransferase (EC 2.1.3.2), encoded by Cp4202_1123.
- orotate + succinate(2-) <-> (S)-dihydroorotate + fumarate(2-) in the intracellular. (S)-dihydroorotate:fumarate oxidoreductase (EC 1.3.98.1), encoded by Cp4202_1045.
- H2O + (S)-dihydroorotate <-> H(+) + N-carbamoyl-L-aspartate(2-) in the intracellular. (S)-dihydroorotate amidohydrolase (EC 3.5.2.3), encoded by Cp4202_1122.
- orotate + a quinol <-> a quinone + (S)-dihydroorotate in the intracellular. (S)-dihydroorotate:quinone oxidoreductase (EC 1.3.5.2), encoded by Cp4202_1045.
- H(+) + NADH(2-) + orotate <-> (S)-dihydroorotate + NAD(+) in the intracellular. (S)-dihydroorotate:NAD+ oxidoreductase (EC 1.3.1.14, 1.3.3.2, 1.3.99.11), encoded by Cp4202_1045.
- H(+) + CDP + ATP <-> CTP(3-) + ADP in the intracellular. ATP:CDP phosphotransferase (EC 2.7.4.3, 2.7.4.6), encoded by Cp4202_1580.
- CDP + ADP <-> ATP + CMP in the intracellular. ATP:CMP phosphotransferase (EC 2.7.4.14, 2.7.4.25, 2.7.4.3), encoded by Cp4202_0969.

Genes: Cp4202_1662, Cp4202_1665, Cp4202_1715, Cp4202_1297, Cp4202_0969, Cp4202_1255, Cp4202_1120, Cp4202_1121, Cp4202_1123, Cp4202_1122, Cp4202_1045, Cp4202_1855, Cp4202_1257, Cp4202_0319, Cp4202_0320, Cp4202_0389, Cp4202_1115, Cp4202_1580, Cp4202_1925, Cp4202_0463, Cp4202_1124, Cp4202_1983, Cp4202_2093, Cp4202_0329, Cp4202_0002, Cp4202_0142, Cp4202_0154, Cp4202_0226, Cp4202_0858, Cp4202_0889, Cp4202_0920, Cp4202_1355, Cp4202_1363, Cp4202_1562, Cp4202_1192, Cp4202_0702, Cp4202_1645, Cp4202_0509, Cp4202_0158, Cp4202_1984, Cp4202_0626, Cp4202_1119